A KEGG organism pathway
Organism: Mycobacterium tuberculosis UT205 (Prokaryotes > Bacteria > Actinomycetota > Mycobacterium)
Derived from the reference map by orthology, which does not show that the pathway is active here.

Reactions
* 2-Hydroxy-2,4-pentadienoate => 4-Hydroxy-2-oxopentanoate. 2-Hydroxy-2,4-pentadienoate + H2O <=> 4-Hydroxy-2-oxopentanoate (R02601, EC 4.2.1.80). Catalysed by 2-keto-4-pentenoate hydratase: UDA_3536c.
* 4-Hydroxy-2-oxopentanoate => Pyruvate + Acetaldehyde. Acetaldehyde + Pyruvate <=> 4-Hydroxy-2-oxopentanoate (R00750, EC 4.1.3.39). Catalysed by 4-hydroxy 2-oxovalerate aldolase: mhpE (UDA_3469c), UDA_3534c.
* Acetaldehyde => Acetyl-CoA. Acetaldehyde + CoA + NAD+ <=> Acetyl-CoA + NADH + H+ (R00228, EC 1.2.1.10). Catalysed by acetaldehyde dehydrogenase: UDA_3535c.

Name of this pathway: Dioxin degradation - Mycobacterium tuberculosis UT205
KEGG pathway mtd00621
Class: Metabolism > Xenobiotics biodegradation and metabolism
